Path2Models BMID000000142274: Citrate cycle (TCA cycle)
Organism: Chlamydia trachomatis G/SotonG1
21 reactions and 20 genes.
The model assigns no subsystems; reactions are grouped by the KEGG pathway of their KEGG reaction, so a group may be only a fragment of its pathway. Arrows are two-way because the pipeline did not curate directions.

- H(+) + oxalatosuccinate(3-) <=> CO(2) + 2-oxoglutarate in the intracellular. oxalosuccinate carboxy-lyase (2-oxoglutarate-forming) (EC 1.1.1.41, 1.1.1.42, 4.1.1.-), no gene assigned. KEGG R00268.
- 2 H(+) + 2-oxoglutarate + Thiamine diphosphate <=> CO(2) + 3-Carboxy-1-hydroxypropyl-ThPP in the intracellular. R00621 (EC 1.2.4.2), encoded by SOTONG1_00056 or SOTONG1_00057 or SOTONG1_00420 or SOTONG1_00591. KEGG R00621.
- [Dihydrolipoyllysine-residue succinyltransferase] S-succinyldihydrolipoyllysine + Thiamine diphosphate <=> 3-Carboxy-1-hydroxypropyl-ThPP + Enzyme N6-(lipoyl)lysine in the intracellular. R03316 (EC 1.2.4.2), encoded by SOTONG1_00056 or SOTONG1_00057 or SOTONG1_00420 or SOTONG1_00591. KEGG R03316.
- H(+) + [Dihydrolipoyllysine-residue acetyltransferase] S-acetyldihydrolipoyllysine + Thiamine diphosphate <=> 2-Hydroxyethyl-ThPP + Enzyme N6-(lipoyl)lysine in the intracellular. R03270 (EC 1.2.4.1), encoded by SOTONG1_00254 or SOTONG1_00255 or SOTONG1_00256 or SOTONG1_00591. KEGG R03270.
- H(+) + H(+) + pyruvate + Thiamine diphosphate <=> CO(2) + 2-Hydroxyethyl-ThPP in the intracellular. pyruvate:thiamin diphosphate acetaldehydetransferase (decarboxylating) (EC 1.2.4.1, 2.2.1.6, 4.1.1.1), encoded by SOTONG1_00254 or SOTONG1_00255 or SOTONG1_00256 or SOTONG1_00591 or MetaCyc_GJU4_259_MONOMER or MetaCyc_GJU4_260_MONOMER or MetaCyc_GJU4_261_MONOMER. KEGG R00014.
- H(+) + oxaloacetate + GTP <=> CO(2) + GDP(2-) + phosphoenolpyruvate in the intracellular. GTP:oxaloacetate carboxy-lyase (adding GTP;phosphoenolpyruvate-forming) (EC 4.1.1.32), encoded by SOTONG1_00756 or MetaCyc_GJU4_751_MONOMER. KEGG R00431.
- H(+) + CO(2) + phosphoenolpyruvate + IDP <=> ITP(3-) + oxaloacetate in the intracellular. ITP:oxaloacetate carboxy-lyase (adding ITP; phosphoenolpyruvate-forming) (EC 4.1.1.32, 4.1.1.49), encoded by SOTONG1_00756. KEGG R00726.
- H(+) + phosphate + IDP + succinyl-CoA(5-) <=> CoA + succinate(2-) + ITP(3-) in the intracellular. Succinate:CoA ligase (IDP-forming) (EC 6.2.1.4), encoded by SOTONG1_00878 or SOTONG1_00879. KEGG R00727.
- ADP + phosphate + succinyl-CoA(5-) <=> CoA + succinate(2-) + ATP in the intracellular. Succinate:CoA ligase (ADP-forming) (EC 6.2.1.4, 6.2.1.5), encoded by SOTONG1_00878 or SOTONG1_00879. KEGG R00405.
- H(+) + CoA + succinate(2-) + GTP <=> GDP(2-) + phosphate + succinyl-CoA(5-) in the intracellular. Succinate:CoA ligase (GDP-forming) (EC 6.2.1.4), encoded by SOTONG1_00878 or SOTONG1_00879. KEGG R00432.
- dihydrolipoylprotein + succinyl-CoA(5-) <=> CoA + [Dihydrolipoyllysine-residue succinyltransferase] S-succinyldihydrolipoyllysine in the intracellular. succinyl-CoA:enzyme N6-(dihydrolipoyl)lysine S-succinyltransferase (EC 2.3.1.61), encoded by SOTONG1_00057 or SOTONG1_00420 or SOTONG1_00056 or SOTONG1_00591. KEGG R02570.
- 2 H(+) + CO(2) + 2 reduced ferredoxin + succinyl-CoA(5-) <=> CoA + 2 oxidized ferredoxin + 2-oxoglutarate in the intracellular. 2-oxoglutarate:ferredoxin oxidoreductase (decarboxylating) (EC 1.2.7.3), encoded by SOTONG1_00056 or SOTONG1_00057 or SOTONG1_00420 or SOTONG1_00591. KEGG R01197.
- H(+) + CO(2) + reduced ferredoxin + acetyl-CoA(4-) <=> CoA + oxidized ferredoxin + pyruvate in the intracellular. pyruvate:ferredoxin 2-oxidoreductase (CoA-acetylating) (EC 1.2.7.-, 1.2.7.1), encoded by SOTONG1_00254 or SOTONG1_00255 or SOTONG1_00256 or SOTONG1_00591. KEGG R01196.
- succinate(2-) + Ubiquinone <=> Ubiquinol + fumarate(2-) in the intracellular. Succinate:ubiquinone oxidoreductase (EC 1.3.5.1), encoded by SOTONG1_00625 or SOTONG1_00626 or SOTONG1_00627. KEGG R02164.
- H2O + fumarate(2-) <=> (S)-malate in the intracellular. (S)-malate hydro-lyase (fumarate-forming) (EC 4.2.1.2), encoded by SOTONG1_00914. KEGG R01082.
- H(+) + NADH(2-) + oxaloacetate <=> NAD(+) + (S)-malate in the intracellular. (S)-malate:NAD+ oxidoreductase (EC 1.1.1.299, 1.1.1.37, 1.1.1.38), encoded by SOTONG1_00395. KEGG R00342.
- H(+) + NADH(2-) + Enzyme N6-(lipoyl)lysine <=> dihydrolipoylprotein + NAD(+) in the intracellular. enzyme N6-(dihydrolipoyl)lysine:NAD+ oxidoreductase (EC 1.8.1.4), encoded by SOTONG1_00591 or SOTONG1_00056 or SOTONG1_00057 or SOTONG1_00420 or SOTONG1_00357 or SOTONG1_00254 or SOTONG1_00255 or SOTONG1_00256. KEGG R07618.
- dihydrolipoylprotein + acetyl-CoA(4-) <=> CoA + [Dihydrolipoyllysine-residue acetyltransferase] S-acetyldihydrolipoyllysine in the intracellular. acetyl-CoA:enzyme N6-(dihydrolipoyl)lysine S-acetyltransferase (EC 2.3.1.12), encoded by SOTONG1_00256 or SOTONG1_00254 or SOTONG1_00255 or SOTONG1_00591. KEGG R02569.
- CO(2) + ADP + phosphoenolpyruvate <=> ATP + oxaloacetate in the intracellular. ATP:oxaloacetate carboxy-lyase (transphosphorylating;phosphoenolpyruvate-forming) (EC 4.1.1.49), encoded by SOTONG1_00756 or MetaCyc_GJU4_751_MONOMER. KEGG R00341.
- H2O + acetyl-CoA(4-) + oxaloacetate <=> H(+) + CoA + citrate in the intracellular. acetyl-CoA:oxaloacetate C-acetyltransferase (thioester-hydrolysing) (EC 2.3.3.1, 2.3.3.3, 4.1.3.7), no gene assigned. KEGG R00351.
- H2O + cis-aconitate(3-) <=> citrate in the intracellular. citrate hydro-lyase (cis-aconitate-forming) (EC 4.2.1.3, 4.2.1.4), no gene assigned. KEGG R01325.